One subsystem of Phycisphaera-mikurensis (paromita98/RECONSTRUCTION-OF-GENOME-SCALE-METABOLIC-MODEL), a genome-scale metabolic model of Phycisphaera mikurensis: 8 reactions.

1. Acetamide amidohydrolase, EC 3.5.1.4
   H2O + Acetamide => NH3 + Acetate  (cytosol)

2. 2-phenylacetamide amidohydrolase, EC 3.5.1.4
   H+ + H2O + 2-Phenylacetamide => NH3 + PACT  (cytosol)

3. Indole-3-acetamide amidohydrolase, EC 3.5.1.4
   H2O + Indole-3-acetamide => NH3 + Indoleacetate  (cytosol)

4. 4-Guanidinobutanamide amidohydrolase, EC 3.5.1.4
   H2O + 4-Guanidinobutanamide => NH3 + 4-Guanidinobutanoate  (cytosol)

5. AMID5, EC 3.5.1.4
   H2O + Acrylamide => NH3 + Acrylate  (cytosol)

6. Acylamide aminohydrolase, EC 3.5.1.4
   H2O + Benzamide => NH3 + Benzoate  (cytosol)

7. Monocarboxylic acid amide amidohydrolase, EC 3.5.1.4
   H2O + Monocarboxylic acid amide => NH3 + Carboxylic acid  (cytosol)

8. Nicotinamidase, EC 3.5.1.4
   H2O + Nicotinamide => NH3 + Niacin  (cytosol)

Subsystem: indole-3-acetate biosynthesis IV (bacteria)